Purine metabolism in Limosilactobacillus fermentum
Subsystem of Lactobacillus fermentum strain VRI-003 (Tjmoutinho/Lactobacillus), a genome-scale metabolic model of Limosilactobacillus fermentum. It holds 48 reactions and 44 genes.
The model file names no subsystems; reactions are grouped by the subsystem or pathway that their identifiers have in BiGG, VMH, KEGG or MetaCyc, so a group may be only a fragment of its pathway.

reaction | equation | compartment | EC | gene rule | PMID
rxn00062_c: ATP phosphohydrolase (protein-secreting) | H2O + ATP => ADP + Phosphate + H+ | cytosol | 3.6.1.15, 3.6.1.3, 3.6.1.5 | 1613_._132_._peg_._1844 or 1613_._132_._peg_._192 | -
rxn00242_c: guanosine-3',5'-bis(diphosphate) 3'-diphosphohydrolase | H2O + Guanosine 3',5'-bis(diphosphate) => PPi + GDP | cytosol | 3.1.7.2 | 1613_._132_._peg_._857 | -
rxn00097_c: ATP:AMP phosphotransferase | ATP + AMP + H+ <=> 2 ADP | cytosol | 2.7.4.3 | 1613_._132_._peg_._1660 | -
rxn05234_c: 2'-Deoxyguanosine 5'-triphosphate:oxydized-thioredoxin 2'-oxidoreductase | GTP + trdrd => H2O + dGTP + trdox | cytosol | 1.17.4.2 | 1613_._132_._peg_._1497 | -
rxn01353_c: ATP:dGDP phosphotransferase | ATP + dGDP <=> ADP + dGTP | cytosol | 2.7.4.6 | 1613_._132_._peg_._1095 | -
rxn01444_c: ATP:deoxyguanosine 5'-phosphotransferase | ATP + Deoxyguanosine <=> ADP + H+ + dGMP | cytosol | 2.7.1.113 | ((1613_._132_._peg_._1464 or 1613_._132_._peg_._1707) and (1613_._132_._peg_._1464 or 1613_._132_._peg_._1707)) or (1613_._132_._peg_._1464 or 1613_._132_._peg_._1707) | -
rxn01509_c: ATP:(d)GMP phosphotransferase | ATP + H+ + dGMP <=> ADP + dGDP | cytosol | 2.7.4.12, 2.7.4.8 | 1613_._132_._peg_._1372 or 1613_._132_._peg_._1372 | -
rxn00927_c: Adenosine ribohydrolase | H2O + Adenosine <=> D-Ribose + Adenine | cytosol | 3.2.2.1, 3.2.2.7, 3.2.2.8 | 1613_._132_._peg_._1903 | -
rxn01545_c: Xanthosine ribohydrolase | H2O + Xanthosine <=> D-Ribose + XAN | cytosol | 3.2.2.1, 3.2.2.8 | 1613_._132_._peg_._1903 | -
rxn01299_c: Inosine ribohydrolase | H2O + Inosine <=> D-Ribose + HYXN | cytosol | 3.2.2.1, 3.2.2.2, 3.2.2.8 | 1613_._132_._peg_._1903 | -
rxn01226_c: Guanosine ribohydrolase | H2O + Guanosine <=> D-Ribose + Guanine | cytosol | 3.2.2.1, 3.2.2.8 | 1613_._132_._peg_._1903 | -
rxn00915_c: GMP:diphosphate 5-phospho-alpha-D-ribosyltransferase | PRPP + Guanine => PPi + H+ + GMP | cytosol | 2.4.2.22, 2.4.2.7, 2.4.2.8 | 1613_._132_._peg_._236 | -
rxn00837_c: inosine-5'-phosphate:NADP+ oxidoreductase (aminating) | NADPH + 2 H+ + GMP => NADP + NH3 + IMP | cytosol | 1.6.6.8, 1.7.1.7 | 1613_._132_._peg_._44 | -
rxn00838_c: IMP:L-aspartate ligase (GDP-forming) | GTP + L-Aspartate + IMP => Phosphate + GDP + 2 H+ + Adenylosuccinate | cytosol | 6.3.4.4 | 1613_._132_._peg_._45 | -
rxn00800_c: N6-(1,2-dicarboxyethyl)AMP AMP-lyase (fumarate-forming) | Adenylosuccinate <=> AMP + Fumarate | cytosol | 4.3.2.2 | 1613_._132_._peg_._120 or 1613_._132_._peg_._120 | -
rxn03136_c: 1-(5'-Phosphoribosyl)-5-amino-4-(N-succinocarboxamide)-imidazole AMP-lyase | SAICAR <=> H+ + Fumarate + AICAR | cytosol | 4.3.2.2 | 1613_._132_._peg_._120 or 1613_._132_._peg_._120 | -
rxn03137_c: 10-Formyltetrahydrofolate:5'-phosphoribosyl-5-amino-4-imidazolecarboxamide formyltransferase | 10-Formyltetrahydrofolate + AICAR <=> Tetrahydrofolate + FAICAR | cytosol | 2.1.2.3 | 1613_._132_._peg_._130 and 1613_._132_._peg_._130 | -
rxn03004_c: 10-Formyltetrahydrofolate:5'-phosphoribosylglycinamide formyltransferase | 10-Formyltetrahydrofolate + GAR <=> H+ + Tetrahydrofolate + N-Formyl-GAR | cytosol | 2.1.2.2 | 1613_._132_._peg_._129 or 1613_._132_._peg_._129 | -
rxn03084_c: 5'-Phosphoribosylformylglycinamide:L-glutamine amido-ligase (ADP-forming) | H2O + ATP + L-Glutamine + N-Formyl-GAR => ADP + Phosphate + L-Glutamate + H+ + 5'-Phosphoribosylformylglycinamidine | cytosol | 6.3.5.3 | 1613_._132_._peg_._124 and 1613_._132_._peg_._125 and 1613_._132_._peg_._126 | -
rxn02937_c: 2-(Formamido)-N1-(5-phosphoribosyl)acetamidine cyclo-ligase (ADP-forming) | ATP + 5'-Phosphoribosylformylglycinamidine <=> ADP + Phosphate + H+ + AIR | cytosol | 6.3.3.1 | 1613_._132_._peg_._128 or 1613_._132_._peg_._128 | -
rxn00832_c: IMP 1,2-hydrolase (decyclizing) | H2O + IMP <=> FAICAR | cytosol | 2.1.2.3, 3.5.4.10 | 1613_._132_._peg_._130 and 1613_._132_._peg_._130 | -
rxn00834_c: IMP:NAD+ oxidoreductase | H2O + NAD + IMP <=> NADH + H+ + XMP | cytosol | 1.1.1.205 | 1613_._132_._peg_._91 | -
rxn00239_c: ATP:GMP phosphotransferase | ATP + H+ + GMP <=> ADP + GDP | cytosol | 2.7.4.8 | 1613_._132_._peg_._1372 or 1613_._132_._peg_._1372 | -
rxn01225_c: Guanine aminohydrolase | H2O + H+ + Guanine => NH3 + XAN | cytosol | 3.5.4.3 | 1613_._132_._peg_._1103 | -
rxn01544_c: XMP:pyrophosphate phosphoribosyltransferase | PRPP + XAN => PPi + H+ + XMP | cytosol | 2.4.2.22, 2.4.2.8 | 1613_._132_._peg_._236 or 1613_._132_._peg_._1644 | -
rxn00836_c: IMP:diphosphate phospho-D-ribosyltransferase | PRPP + HYXN => PPi + H+ + IMP | cytosol | 2.4.2.8 | 1613_._132_._peg_._236 | -
rxn00139_c: AMP:diphosphate phospho-D-ribosyltransferase | PRPP + Adenine => PPi + AMP + H+ | cytosol | 2.4.2.7, 2.4.2.8 | 1613_._132_._peg_._645 or 1613_._132_._peg_._996 | -
rxn00790_c: 5-phosphoribosylamine:diphosphate phospho-alpha-D-ribosyltransferase (glutamate-amidating) | H2O + L-Glutamine + PRPP => PPi + L-Glutamate + H+ + 5-Phosphoribosylamine | cytosol | 2.4.2.14 | 1613_._132_._peg_._127 | -
rxn02895_c: 5-Phospho-D-ribosylamine:glycine ligase (ADP-forming) | ATP + Glycine + 5-Phosphoribosylamine => ADP + Phosphate + H+ + GAR | cytosol | 6.3.4.13 | 1613_._132_._peg_._131 | -
rxn00237_c: ATP:GDP phosphotransferase | ATP + GDP <=> ADP + GTP | cytosol | 2.7.4.6 | 1613_._132_._peg_._1095 | -
rxn03147_c: 1-(5-Phosphoribosyl)-5-amino-4-carboxyimidazole:L-aspartate ligase (ADP-forming) | ATP + L-Aspartate + 5'-Phosphoribosyl-4-carboxy-5-aminoimidazole => ADP + Phosphate + H+ + SAICAR | cytosol | 6.3.2.6 | 1613_._132_._peg_._123 or 1613_._132_._peg_._128 | -
rxn00515_c: ATP:IDP phosphotransferase | ATP + IDP <=> ADP + ITP | cytosol | 2.7.4.6 | 1613_._132_._peg_._1095 | -
rxn00775_c: ADPribose ribophosphohydrolase | H2O + ADPribose => AMP + 2 H+ + ribose-5-phosphate | cytosol | 3.6.1.-, 3.6.1.13, 3.6.1.21 | 1613_._132_._peg_._1278 or 1613_._132_._peg_._598 | -
rxn01508_c: ATP:deoxyadenosine 5'-phosphotransferase | ATP + Deoxyadenosine <=> ADP + H+ + dAMP | cytosol | 2.7.1.76 | (1613_._132_._peg_._1464 or 1613_._132_._peg_._1707) and (1613_._132_._peg_._1464 or 1613_._132_._peg_._1707) | -
rxn01127_c: ATP:dAMP phosphotransferase | ATP + H+ + dAMP <=> ADP + dADP | cytosol | 2.7.4.11, 2.7.4.3 | 1613_._132_._peg_._1660 | -
rxn00839_c: ATP:dADP phosphotransferase | ATP + dADP <=> ADP + dATP | cytosol | 2.7.4.6 | 1613_._132_._peg_._1095 | -
rxn05231_c: 2'-Deoxyadenosine 5'-diphosphate:oxidized-thioredoxin 2'-oxidoreductase | ADP + trdrd => H2O + dADP + trdox | cytosol | 1.17.4.1 | (1613_._132_._peg_._1869 or 1613_._132_._peg_._1870 or 1613_._132_._peg_._295) and (1613_._132_._peg_._1871 or 1613_._132_._peg_._296) and (1613_._132_._peg_._1872 or 1613_._132_._peg_._1963) | -
rxn00303_c: ATP:GTP 3'-diphosphotransferase | ATP + GTP <=> AMP + 2 H+ + Guanosine 5'-triphosphate,3'-diphosphate | cytosol | 2.7.6.5 | 1613_._132_._peg_._857 or (1613_._132_._peg_._1836 or 1613_._132_._peg_._573) | -
rxn00134_c: ATP:adenosine 5'-phosphotransferase | ATP + Adenosine <=> ADP + AMP + H+ | cytosol | 2.7.1.20, 2.7.1.74 | 1613_._132_._peg_._1434 | -
rxn05233_c: 2'-Deoxyguanosine 5'-diphosphate:oxidized-thioredoxin 2'-oxidoreductase | GDP + trdrd => H2O + dGDP + trdox | cytosol | 1.17.4.1 | (1613_._132_._peg_._1869 or 1613_._132_._peg_._1870 or 1613_._132_._peg_._295) and (1613_._132_._peg_._1871 or 1613_._132_._peg_._296) and (1613_._132_._peg_._1872 or 1613_._132_._peg_._1963) | -
rxn00114_c: ATP:carbamate phosphotransferase | ATP + CO2 + NH3 <=> ADP + 2 H+ + Carbamoylphosphate | cytosol | 2.7.2.2 | 1613_._132_._peg_._316 | -
rxn04453_c: 5-Hydroxyisourate amidohydrolase | H2O + 5-Hydroxyisourate => H+ + 5-Hydroxy-2-oxo-4-ureido-2,5-dihydro-1H-imidazole-5-carboxylate | cytosol | 3.5.2.17 | 1613_._132_._peg_._1306 | -
rxn04457_c: rxn04457 | 5-Hydroxy-2-oxo-4-ureido-2,5-dihydro-1H-imidazole-5-carboxylate => CO2 + (R)-Allantoin | cytosol | - | - | -
rxn01747_c: allantoate amidinohydrolase (decarboxylating) | H2O + 2 H+ + Allantoate => CO2 + NH3 + Ureidoglycine | cytosol | 3.5.3.9 | 1613_._132_._peg_._177 | -
rxn03842_c: Ureidoglycine aminohydrolase | H2O + Ureidoglycine <=> NH3 + Ureidoglycolate | cytosol | 3.5.3.-, 3.5.3.26 | 1613_._132_._peg_._177 | -
rxn02103_c: (S)-Ureidoglycolate:NADP+ oxidoreductase | NADP + Ureidoglycolate <=> NADPH + H+ + Oxalurate | cytosol | 1.1.1.154 | 1613_._132_._peg_._178 or 1613_._132_._peg_._178 | -
rxn02102_c: (S)-Ureidoglycolate:NAD+ oxidoreductase | NAD + Ureidoglycolate <=> NADH + H+ + Oxalurate | cytosol | 1.1.1.154, 1.1.1.350 | 1613_._132_._peg_._178 or 1613_._132_._peg_._178 | -
rxn05232_c: 2'-Deoxyadenosine 5'-triphosphate:oxydized-thioredoxin 2'-oxidoreductase | ATP + trdrd => H2O + dATP + trdox | cytosol | 1.17.4.2 | 1613_._132_._peg_._1497 | -